m9-EX_glc_e7.44-imipenem_7minContext_Model (extrevaro/e-merlin): PHAs Metabolism
Organism: Pseudomonas putida KT2440
105 reactions and 11 genes.
The model file names no subsystems; reactions are grouped by the subsystem or pathway that their identifiers have in BiGG, VMH, KEGG or MetaCyc, so a group may be only a fragment of its pathway.

- (R)-3-Hydroxydecanoyl-[acyl-carrier protein] + CoA <-> (R)-Hydroxydecanoyl-CoA + Acyl carrier protein in the cytosol. 3 Hydroxyacyl ACPCoA Transacylase, encoded by PP_1408.
- (R)-3-Hydroxydodecanoyl-[acyl-carrier protein] + CoA <-> (R)-3-Hydroxydodecanoyl-CoA + Acyl carrier protein in the cytosol. 3 Hydroxyacyl ACPCoA Transacylase, encoded by PP_1408.
- (R)-3-hydroxy-cis-dodec-5-enoyl-[acyl-carrier protein] + CoA <-> (R)-Hydroxydodecanoyl-5-en-CoA + Acyl carrier protein in the cytosol. 3 Hydroxyacyl ACPCoA Transacylase, encoded by PP_1408.
- (R)-3-Hydroxytetradecanoyl-[acyl-carrier protein] + CoA <-> Acyl carrier protein + (R)-3-hydroxytetradecanoyl-coa in the cytosol. 3 Hydroxyacyl ACPCoA Transacylase, encoded by PP_1408.
- (R)-3-hydroxy-cis-myristol-7-eoyl-[acyl-carrier protein] + CoA <-> (R)-3-hydroxy-cis-myristol-7-eoyl-CoA + Acyl carrier protein in the cytosol. 3 Hydroxyacyl ACPCoA Transacylase, encoded by PP_1408.
- (R)-3-Hydroxyhexanoyl-[acyl-carrier protein] + CoA <-> (R)-Hydroxyhexanoyl-CoA + Acyl carrier protein in the cytosol. 3 Hydroxyacyl ACPCoA Transacylase, encoded by PP_1408.
- (R)-3-Hydroxyoctanoyl-[acyl-carrier protein] + CoA <-> Acyl carrier protein + (R)-Hydroxyoctanoyl-CoA in the cytosol. 3 Hydroxyacyl ACPCoA Transacylase, encoded by PP_1408.
- Pre existent Polyhydroxyalkanoate granule + (R)-Hydroxyoctanoyl-CoA -> C80 Medium chain length aliphatic Polyhydroxyalkanoate + CoA in the cytosol. Poly  3 hydroxyalkanoate  polymerase, encoded by PP_5003 or PP_5005.
- C80 Medium chain length aliphatic Polyhydroxyalkanoate + H2O -> Pre existent Polyhydroxyalkanoate granule + 3 hydroxyoctanoic acid + H+ in the cytosol. Poly 3 hydroxyalkanoate depolymerase  C80, encoded by PP_5004.
- Pre existent Polyhydroxyalkanoate granule + (R)-Hydroxydecanoyl-CoA -> C100 Medium chain length aliphatic Polyhydroxyalkanote + CoA in the cytosol. Poly  3 hydroxyalkanoate  polymerase, encoded by PP_5003 or PP_5005.
- C100 Medium chain length aliphatic Polyhydroxyalkanote + H2O -> Pre existent Polyhydroxyalkanoate granule + 3 hydroxydecanoic acid + H+ in the cytosol. Poly 3 hydroxyalkanoate depolymerase  C100, encoded by PP_5004.
- Pre existent Polyhydroxyalkanoate granule + 3 Hydroxy 4Z decenoyl CoA -> C101 Medium chain length aliphatic Polyhydroxyalkanote + CoA in the cytosol. Poly  3 hydroxyalkanoate  polymerase, encoded by PP_5003 or PP_5005.
- C101 Medium chain length aliphatic Polyhydroxyalkanote + H2O -> Pre existent Polyhydroxyalkanoate granule + 3 Hydroxy 4Z decenic acid + H+ in the cytosol. Poly 3 hydroxyalkanoate depolymerase  C101, encoded by PP_5004.
- Pre existent Polyhydroxyalkanoate granule + (R)-Hydroxyhexanoyl-CoA -> C60 Medium chain length aliphatic Polyhydroxyalkanoate + CoA in the cytosol. Poly  3 hydroxyalkanoate  polymerase, encoded by PP_5003 or PP_5005.
- C60 Medium chain length aliphatic Polyhydroxyalkanoate + H2O -> Pre existent Polyhydroxyalkanoate granule + 3 hydroxyhexanoic acid + H+ in the cytosol. Poly 3 hydroxyalkanoate depolymerase  C60, encoded by PP_5004.
- (R)-3-Hydroxybutyryl-CoA + Pre existent Polyhydroxyalkanoate granule -> C40 Medium chain length aliphatic Polyhydroxyalcanoate + CoA in the cytosol. Poly  3 hydroxyalkanoate  polymerase  R 3 Hydroxybutanoyl CoA, encoded by PP_5003 or PP_5005.
- C40 Medium chain length aliphatic Polyhydroxyalcanoate + H2O -> Pre existent Polyhydroxyalkanoate granule + (R)-3-Hydroxybutanoate + H+ in the cytosol. Poly 3 hydroxyalkanoate depolymerase  C40, encoded by PP_5004.
- 3 Hydroxpypentoyl CoA + Pre existent Polyhydroxyalkanoate granule -> C50 Medium chain length aliphatic Polyhydroxyalkanoate + CoA in the cytosol. Poly  3 hydroxyalkanoate  polymerase  R 3 Hydroxypentanoyl CoA, encoded by PP_5003 or PP_5005.
- C50 Medium chain length aliphatic Polyhydroxyalkanoate + H2O -> Pre existent Polyhydroxyalkanoate granule + 3 Hydroxypentanoic acid + H+ in the cytosol. Poly 3 hydroxyalkanoate depolymerase  C50, encoded by PP_5004.
- Pre existent Polyhydroxyalkanoate granule + 3 Hydroxyheptanoyl CoA -> C70 Medium chain length aliphatic Polyhydroxyalkanoate + CoA in the cytosol. Poly  3 hydroxyalkanoate  polymerase  R 3 Hydroxyheptanoyl CoA, encoded by PP_5003 or PP_5005.
- C70 Medium chain length aliphatic Polyhydroxyalkanoate + H2O -> Pre existent Polyhydroxyalkanoate granule + 3 hydroxyheptanoic acid + H+ in the cytosol. Poly 3 hydroxyalkanoate depolymerase  C70, encoded by PP_5004.
- Pre existent Polyhydroxyalkanoate granule + 3 Hydroxynonanoyl CoA -> C90 Medium chain length aliphatic Polyhydroxyalkanoate + CoA in the cytosol. Poly  3 hydroxyalkanoate  polymerase  R 3 Hydroxynonanoyl CoA, encoded by PP_5003 or PP_5005.
- C90 Medium chain length aliphatic Polyhydroxyalkanoate + H2O -> Pre existent Polyhydroxyalkanoate granule + 3 hydroxynonanoic acid + H+ in the cytosol. Poly 3 hydroxyalkanoate depolymerase  C90, encoded by PP_5004.
- Pre existent Polyhydroxyalkanoate granule + 3 Hydroxyphenylpentanoyl CoA -> C50 Medium chaing length phenyl Polyhydroxyalkanoate + CoA in the cytosol. Poly  3 hydroxyalkanoate  polymerase  R 3 Hydroxyphenylpentanoyl CoA, encoded by PP_5003 or PP_5005.
- C50 Medium chaing length phenyl Polyhydroxyalkanoate + H2O -> Pre existent Polyhydroxyalkanoate granule + 3 Hydroxy 5 phenylpentanoic acic + H+ in the cytosol. Poly 3 hydroxyalkanoate depolymerase  Phenyl C50, encoded by PP_5004.
- Pre existent Polyhydroxyalkanoate granule + 3 Hydroxy 4 acetylthiobutanyl CoA -> C40 Medium chain length acetylthio Polyhydroxyalkanoate + CoA in the cytosol. Poly  3 hydroxyalkanoate  polymerase  R 3 Hydroxyacetylthiobutanoyl CoA, encoded by PP_5003 or PP_5005.
- C40 Medium chain length acetylthio Polyhydroxyalkanoate + H2O -> Pre existent Polyhydroxyalkanoate granule + 3 Hydroxy 4 acetylthiobutanoic acid + H+ in the cytosol. Poly 3 hydroxyalkanoate depolymerase  Acetylthio C40, encoded by PP_5004.
- Pre existent Polyhydroxyalkanoate granule + 3 Hydroxy 6 acetylthiohexanoyl CoA -> C60 Medium chain length acetylthio Polyhydroxyalkanoate + CoA in the cytosol. Poly  3 hydroxyalkanoate  polymerase  R 3 Hydroxyacetylthiohexanoyl CoA, encoded by PP_5003 or PP_5005.
- C60 Medium chain length acetylthio Polyhydroxyalkanoate + H2O -> Pre existent Polyhydroxyalkanoate granule + 3 Hydroxy 6acetylthiohexanoic acid + H+ in the cytosol. Poly 3 hydroxyalkanoate depolymerase  Acetylthio C60, encoded by PP_5004.
- 3 hydroxynonanoic acid + ATP C10H12N5O13P3 + CoA -> 3 Hydroxynonanoyl CoA + AMP C10H12N5O7P + Diphosphate in the cytosol. R 3 Hydroxyacid Acyl CoA Synthetase  C90, encoded by PP_0763 or PP_4549 or PP_4550.
- 3 Hydroxynonanoyl CoA + H2O -> 3 hydroxynonanoic acid + CoA + H+ in the cytosol. R hydroxy acyl CoA thioesterase  C90, encoded by PP_4762.
- 3 Oxononanoyl CoA + H+ + NADPH <-> 3 Hydroxynonanoyl CoA + NADP+ in the cytosol. 3R  3 Hydroxyacyl CoANADP oxidoreductase, encoded by PP_1914.
- 3 hydroxyheptanoic acid + ATP C10H12N5O13P3 + CoA -> 3 Hydroxyheptanoyl CoA + AMP C10H12N5O7P + Diphosphate in the cytosol. R 3 Hydroxyacid Acyl CoA Synthetase  C70, encoded by PP_0763 or PP_4549 or PP_4550.
- 3 Hydroxyheptanoyl CoA + H2O -> 3 hydroxyheptanoic acid + CoA + H+ in the cytosol. R hydroxy acyl CoA thioesterase  C70, encoded by PP_4762.
- 3 oxoheptanoyl CoA + H+ + NADPH <-> 3 Hydroxyheptanoyl CoA + NADP+ in the cytosol. 3R  3 Hydroxyacyl CoANADP oxidoreductase, encoded by PP_1914.
- 3 Hydroxypentanoic acid + ATP C10H12N5O13P3 + CoA -> 3 Hydroxpypentoyl CoA + AMP C10H12N5O7P + Diphosphate in the cytosol. R 3 Hydroxyacid Acyl CoA Synthetase  C50, encoded by PP_0763 or PP_4549 or PP_4550.
- 3 Hydroxpypentoyl CoA + H2O -> 3 Hydroxypentanoic acid + CoA + H+ in the cytosol. R hydroxy acyl CoA thioesterase  C50, encoded by PP_4762.
- ATP C10H12N5O13P3 + (R)-3-Hydroxybutanoate + CoA -> (R)-3-Hydroxybutyryl-CoA + AMP C10H12N5O7P + Diphosphate in the cytosol. R 3 Hydroxyacid Acyl CoA Synthetase  C40, encoded by PP_0763 or PP_4549 or PP_4550.
- 3 hydroxyhexanoic acid + ATP C10H12N5O13P3 + CoA -> (R)-Hydroxyhexanoyl-CoA + AMP C10H12N5O7P + Diphosphate in the cytosol. R 3 Hydroxyacid Acyl CoA Synthetase  C60, encoded by PP_0763 or PP_4549 or PP_4550.
- (R)-Hydroxyhexanoyl-CoA + H2O -> 3 hydroxyhexanoic acid + CoA + H+ in the cytosol. R hydroxy acyl CoA thioesterase  C60, encoded by PP_4762.
- 3-Oxohexanoyl-CoA + H+ + NADPH <-> (R)-Hydroxyhexanoyl-CoA + NADP+ in the cytosol. 3R  3 Hydroxyacyl CoANADP oxidoreductase (EC 1.1.1.36), encoded by PP_1914.
- 3 Hydroxy 4Z decenic acid + ATP C10H12N5O13P3 + CoA -> 3 Hydroxy 4Z decenoyl CoA + AMP C10H12N5O7P + Diphosphate in the cytosol. R 3 Hydroxyacid Acyl CoA Synthetase  C101, encoded by PP_0763 or PP_4549 or PP_4550.
- 3 Hydroxy 4Z decenoyl CoA + H2O -> 3 Hydroxy 4Z decenic acid + CoA + H+ in the cytosol. R hydroxy phenyl acyl CoA thioesterase  C101, encoded by PP_4762.
- 3 oxo 4Z decenoyl CoA + H+ + NADPH <-> 3 Hydroxy 4Z decenoyl CoA + NADP+ in the cytosol. 3R  3 Hydroxyacyl CoANADP oxidoreductase, encoded by PP_1914.
- 3 hydroxydecanoic acid + ATP C10H12N5O13P3 + CoA -> (R)-Hydroxydecanoyl-CoA + AMP C10H12N5O7P + Diphosphate in the cytosol. R 3 Hydroxyacid Acyl CoA Synthetase  C100, encoded by PP_0763 or PP_4549 or PP_4550.
- (R)-Hydroxydecanoyl-CoA + H2O -> 3 hydroxydecanoic acid + CoA + H+ in the cytosol. R hydroxy acyl CoA thioesterase  C100, encoded by PP_4762.
- 3-Oxodecanoyl-CoA + H+ + NADPH <-> (R)-Hydroxydecanoyl-CoA + NADP+ in the cytosol. 3R  3 Hydroxyacyl CoANADP oxidoreductase (EC 1.1.1.36), encoded by PP_1914.
- 3 hydroxyoctanoic acid + ATP C10H12N5O13P3 + CoA -> (R)-Hydroxyoctanoyl-CoA + AMP C10H12N5O7P + Diphosphate in the cytosol. R 3 Hydroxyacid Acyl CoA Synthetase  C80, encoded by PP_0763 or PP_4549 or PP_4550.
- (R)-Hydroxyoctanoyl-CoA + H2O -> 3 hydroxyoctanoic acid + CoA + H+ in the cytosol. R hydroxy acyl CoA thioesterase  C80, encoded by PP_4762.
- 3-Oxooctanoyl-CoA + H+ + NADPH <-> (R)-Hydroxyoctanoyl-CoA + NADP+ in the cytosol. 3R  3 Hydroxyacyl CoANADP oxidoreductase (EC 1.1.1.36), encoded by PP_1914.
- (R)-3-hydroxy-cis-myristol-7-eoyl-CoA + H2O -> 3 hydroxy cis myristol 7 en + CoA + H+ in the cytosol. R hydroxy acyl CoA thioesterase  C141, encoded by PP_4762.
- 3 hydroxy cis myristol 7 en + ATP C10H12N5O13P3 + CoA -> (R)-3-hydroxy-cis-myristol-7-eoyl-CoA + AMP C10H12N5O7P + Diphosphate in the cytosol. R 3 Hydroxyacid Acyl CoA Synthetase  C141, encoded by PP_0763 or PP_4549 or PP_4550.
- 3 oxo 7Z tetradecenyl CoA + H+ + NADPH <-> (R)-3-hydroxy-cis-myristol-7-eoyl-CoA + NADP+ in the cytosol. R  Hydroxyacyl CoANADP oxidoreductase, encoded by PP_1914.
- (R)-3-hydroxytetradecanoyl-coa + H2O -> 3 Hydroxytetradecanoic acid + CoA + H+ in the cytosol. R hydroxy acyl CoA thioesterase  C140, encoded by PP_4762.
- 3 Hydroxytetradecanoic acid + ATP C10H12N5O13P3 + CoA -> (R)-3-hydroxytetradecanoyl-coa + AMP C10H12N5O7P + Diphosphate in the cytosol. R 3 Hydroxyacid Acyl CoA Synthetase  C140, encoded by PP_0763 or PP_4549 or PP_4550.
- 3-Oxotetradecanoyl-CoA + H+ + NADPH <-> (R)-3-hydroxytetradecanoyl-coa + NADP+ in the cytosol. 3R  3 Hydroxyacyl CoANADP oxidoreductase (EC 1.1.1.36), encoded by PP_1914.
- (R)-Hydroxydodecanoyl-5-en-CoA + H2O -> 3 Hydroxydodecanoic 5 en acid + CoA + H+ in the cytosol. R hydroxy acyl CoA thioesterase  C121, encoded by PP_4762.
- 3 Hydroxydodecanoic 5 en acid + ATP C10H12N5O13P3 + CoA -> (R)-Hydroxydodecanoyl-5-en-CoA + AMP C10H12N5O7P + Diphosphate in the cytosol. R 3 Hydroxyacid Acyl CoA Synthetase  C121, encoded by PP_0763 or PP_4549 or PP_4550.
- 3 oxo 5Z dodedecenyl CoA + H+ + NADPH <-> (R)-Hydroxydodecanoyl-5-en-CoA + NADP+ in the cytosol. R  Hydroxyacyl CoANADP oxidoreductase, encoded by PP_1914.
- (R)-3-Hydroxydodecanoyl-CoA + H2O -> 3 Hydroxydodecanoic acid + CoA + H+ in the cytosol. R hydroxy acyl CoA thioesterase  C120, encoded by PP_4762.
- 3 Hydroxydodecanoic acid + ATP C10H12N5O13P3 + CoA -> (R)-3-Hydroxydodecanoyl-CoA + AMP C10H12N5O7P + Diphosphate in the cytosol. R 3 Hydroxyacid Acyl CoA Synthetase  C120, encoded by PP_0763 or PP_4549 or PP_4550.
- 3-Oxododecanoyl-CoA + H+ + NADPH <-> (R)-3-Hydroxydodecanoyl-CoA + NADP+ in the cytosol. R  Hydroxyacyl CoANADP oxidoreductase, encoded by PP_1914.
- 3 Hydroxy 4 acetylthiobutanyl CoA + H2O -> 3 Hydroxy 4 acetylthiobutanoic acid + CoA + H+ in the cytosol. 3 Hydroxy 4 Acetylthiobutanoyl CoA Hydrolase, encoded by PP_4762.
- C120 Medium chain length Polyhydroxyalkanoate + H2O -> Pre existent Polyhydroxyalkanoate granule + 3 Hydroxydodecanoic acid + H+ in the cytosol. Poly 3 hydroxyalkanoate depolymerase  C120, encoded by PP_5004.
- C121 Medium chain length Polylydroxyalkanoate + H2O -> Pre existent Polyhydroxyalkanoate granule + 3 Hydroxydodecanoic 5 en acid + H+ in the cytosol. Poly 3 hydroxyalkanoate depolymerase  C121, encoded by PP_5004.
- C121d5 Medium chain length Polyhydroxyalkanoate + H2O -> Pre existent Polyhydroxyalkanoate granule + 3 Hydroxydodecanoic 6 en acid + H+ in the cytosol. Poly 3 hydroxyalkanoate depolymerase  C121d6, encoded by PP_5004.
- 3 Hydroxydodecanoic 6 en acid + ATP C10H12N5O13P3 + CoA -> 3 hydroxy 6Z dodedecenyl CoA + AMP C10H12N5O7P + Diphosphate in the cytosol. R 3 Hydroxyacid Acyl CoA Synthetase  C121d6, encoded by PP_0763 or PP_4549 or PP_4550.
- 3 hydroxy 6Z dodedecenyl CoA + H2O -> 3 Hydroxydodecanoic 6 en acid + CoA + H+ in the cytosol. R hydroxy acyl CoA thioesterase  C121d6, encoded by PP_4762.
- 3 oxo 6Z dodedecenyl CoA + H+ + NADPH <-> 3 hydroxy 6Z dodedecenyl CoA + NADP+ in the cytosol. R  Hydroxyacyl CoANADP oxidoreductase, encoded by PP_1914.
- C140 Medium chain length Polylydroxyalkanoate + H2O -> 3 Hydroxytetradecanoic acid + Pre existent Polyhydroxyalkanoate granule + H+ in the cytosol. Poly 3 hydroxyalkanoate depolymerase  C140, encoded by PP_5004.
- C141 Medium chain length Polyhydroxyalkanoate + H2O -> Pre existent Polyhydroxyalkanoate granule + 3 hydroxy cis myristol 7 en + H+ in the cytosol. Poly 3 hydroxyalkanoate depolymerase  C141, encoded by PP_5004.
- C141 Medium chain length Polyhydroxyalkanoate cis 5 + H2O -> 3 hydroxy 5Z tetradecenic acid + Pre existent Polyhydroxyalkanoate granule + H+ in the cytosol. Poly 3 hydroxyalkanoate depolymerase  C141, encoded by PP_5004.
- 3 hydroxy 5Z tetradecenic acid + ATP C10H12N5O13P3 + CoA -> 3 hydroxy 5Z tetradecenyl CoA + AMP C10H12N5O7P + Diphosphate in the cytosol. R 3 Hydroxyacid Acyl CoA Synthetase  C141, encoded by PP_0763 or PP_4549 or PP_4550.
- 3 hydroxy 5Z tetradecenyl CoA + H2O -> 3 hydroxy 5Z tetradecenic acid + CoA + H+ in the cytosol. R hydroxy acyl CoA thioesterase  C141, encoded by PP_4762.
- 3 oxo 5Z tetradecenyl CoA + H+ + NADPH <-> 3 hydroxy 5Z tetradecenyl CoA + NADP+ in the cytosol. R  Hydroxyacyl CoANADP oxidoreductase, encoded by PP_1914.
- C142 Medium chain length Polyhydroxyalkanoate + H2O -> 3 hydroxy 5Z 8Z tetradecedienic acid + Pre existent Polyhydroxyalkanoate granule + H+ in the cytosol. Poly 3 hydroxyalkanoate depolymerase  C142, encoded by PP_5004.
- 3 hydroxy 5Z 8Z tetradecedienic acid + ATP C10H12N5O13P3 + CoA -> 3 hydroxy 5Z 8Z tetradecedienyl CoA + AMP C10H12N5O7P + Diphosphate in the cytosol. R 3 Hydroxyacid Acyl CoA Synthetase  C142, encoded by PP_0763 or PP_4549 or PP_4550.
- 3 hydroxy 5Z 8Z tetradecedienyl CoA + H2O -> 3 hydroxy 5Z 8Z tetradecedienic acid + CoA + H+ in the cytosol. R hydroxy acyl CoA thioesterase  C142, encoded by PP_4762.
- 3 oxo 5Z 8Z tetradec dienyl CoA + H+ + NADPH <-> 3 hydroxy 5Z 8Z tetradecedienyl CoA + NADP+ in the cytosol. R  Hydroxyacyl CoANADP oxidoreductase, encoded by PP_1914.
- C100 Medium chain length phenyl Polyhydroxyalkanoate + H2O -> Pre existent Polyhydroxyalkanoate granule + 3 Hydroxy 10 phenyldecanoic acid + H+ in the cytosol. Poly 3 hydroxyalkanoate depolymerase  Phenyl C100, encoded by PP_5004.
- C40 Medium chain length phenyl Polyhydroxyalkanoate + H2O -> Pre existent Polyhydroxyalkanoate granule + 3 Hydroxyphenylbutanoic acid + H+ in the cytosol. Poly 3 hydroxyalkanoate depolymerase  Phenyl C40, encoded by PP_5004.
- C60 Medium chaing length phenyl Polyhydroxyalkanoate + H2O -> Pre existent Polyhydroxyalkanoate granule + 3 Hydroxy 6 phenylhexanoic acid + H+ in the cytosol. Poly 3 hydroxyalkanoate depolymerase  Phenyl C60, encoded by PP_5004.
- C70 Medium chain length phenyl Polyhydroxyalkanoate + H2O -> Pre existent Polyhydroxyalkanoate granule + 3 Hydroxy 7 phenylheptanoic acid + H+ in the cytosol. Poly 3 hydroxyalkanoate depolymerase  Phenyl C70, encoded by PP_5004.
- C80 Medium chain length phenyl Polyhydroxyalkanoate + H2O -> Pre existent Polyhydroxyalkanoate granule + 3 Hydroxy 8 phenyloctanoic acid + H+ in the cytosol. Poly 3 hydroxyalkanoate depolymerase  Phenyl C80, encoded by PP_5004.
- C90 Medium chain length phenyl Polyhydroxyalkanoate + H2O -> Pre existent Polyhydroxyalkanoate granule + 3 Hydroxy 9 phenylnonanoic acid + H+ in the cytosol. Poly 3 hydroxyalkanoate depolymerase  Phenyl C90, encoded by PP_5004.
- 3 Hydroxy 4 acetylthiobutanyl CoA + H2O -> 3 Hydroxy 4 acetylthiobutanoic acid + CoA + H+ in the cytosol. R hydroxy acetylthio acyl CoA thioesterase  Acetylthio C40, encoded by PP_4762.
- 3 Oxophenyldecanoyl CoA + H+ + NADPH <-> 3 Hydroxyphenyldecanoyl CoA + NADP+ in the cytosol. R  Hydroxyacyl CoANADP oxidoreductase, encoded by PP_1914.
- 3 Hydroxyphenyldecanoyl CoA + H2O -> 3 Hydroxy 10 phenyldecanoic acid + CoA + H+ in the cytosol. R hydroxy phenyl acyl CoA thioesterase  Phenyl C100, encoded by PP_4762.
- 3 Oxophenylbutanoyl CoA + H+ + NADPH <-> 3 Hydroxyphenylbutanoyl CoA + NADP+ in the cytosol. R  Hydroxyacyl CoANADP oxidoreductase, encoded by PP_1914.
- 3 Hydroxyphenylbutanoyl CoA + H2O -> 3 Hydroxyphenylbutanoic acid + CoA + H+ in the cytosol. R hydroxy phenyl acyl CoA thioesterase  Phenyl C40, encoded by PP_4762.
- 3 Oxophenylpentanoyl CoA + H+ + NADPH <-> 3 Hydroxyphenylpentanoyl CoA + NADP+ in the cytosol. R  Hydroxyacyl CoANADP oxidoreductase, encoded by PP_1914.
- 3 Hydroxyphenylpentanoyl CoA <-> H2O + Phenyl pent 2 enoyl CoA in the cytosol. 3 hydroxyacyl Coa dehydratase   3R  3 hydroxyphenylpentanoyl CoA, encoded by PP_4552 or PP_4817.
- 3 Hydroxyphenylpentanoyl CoA + H2O -> 3 Hydroxy 5 phenylpentanoic acic + CoA + H+ in the cytosol. R hydroxy phenyl acyl CoA thioesterase  Phenyl C50, encoded by PP_4762.
- 3 Oxophenylhexanoyl CoA + H+ + NADPH <-> 3 Hydroxyphenylhexanoyl CoA + NADP+ in the cytosol. R  Hydroxyacyl CoANADP oxidoreductase, encoded by PP_1914.
- 3 Hydroxyphenylhexanoyl CoA + H2O -> 3 Hydroxy 6 phenylhexanoic acid + CoA + H+ in the cytosol. R hydroxy phenyl acyl CoA thioesterase  Phenyl C60, encoded by PP_4762.
- 3 Oxophenylheptanoyl CoA + H+ + NADPH <-> 3 Hydroxyphenylheptanoyl CoA + NADP+ in the cytosol. R  Hydroxyacyl CoANADP oxidoreductase, encoded by PP_1914.
- 3 Hydroxyphenylheptanoyl CoA + H2O -> 3 Hydroxy 7 phenylheptanoic acid + CoA + H+ in the cytosol. R hydroxy phenyl acyl CoA thioesterase  Phenyl C70, encoded by PP_4762.
- 3 Oxophenyloctanoyl CoA + H+ + NADPH <-> 3 Hydroxyphenyloctanoyl CoA + NADP+ in the cytosol. R  Hydroxyacyl CoANADP oxidoreductase, encoded by PP_1914.
- 3 Hydroxyphenyloctanoyl CoA + H2O -> 3 Hydroxy 8 phenyloctanoic acid + CoA + H+ in the cytosol. R hydroxy phenyl acyl CoA thioesterase  Phenyl C80, encoded by PP_4762.
- 3 Oxophenylnonanoyl CoA + H+ + NADPH <-> 3 Hydroxyphenylnonanoyl CoA + NADP+ in the cytosol. R  Hydroxyacyl CoANADP oxidoreductase, encoded by PP_1914.
- 3 Hydroxyphenylnonanoyl CoA + H2O -> 3 Hydroxy 9 phenylnonanoic acid + CoA + H+ in the cytosol. R hydroxy phenyl acyl CoA thioesterase  Phenyl C90, encoded by PP_4762.
- 3 Oxo 6 acetylthiohexanoyl CoA + H+ + NADPH <-> 3 Hydroxy 6 acetylthiohexanoyl CoA + NADP+ in the cytosol. R  Hydroxyacyl CoANADP oxidoreductase, encoded by PP_1914.
- 3 Hydroxy 6 acetylthiohexanoyl CoA + H2O -> 3 Hydroxy 6acetylthiohexanoic acid + CoA + H+ in the cytosol. R hydroxy acetylthio acyl CoA thioesterase  Acetylthio C60, encoded by PP_4762.
- 3 Hydroxyhexadecanoic acid + ATP C10H12N5O13P3 + CoA -> 3 Hydroxyhexadecanoyl CoA + AMP C10H12N5O7P + Diphosphate in the cytosol. R 3 Hydroxyacid Acyl CoA Synthetase  C160, encoded by PP_0763 or PP_4549 or PP_4550.
- 3 Hydroxyhexadecanoyl CoA + H2O -> 3 Hydroxyhexadecanoic acid + CoA + H+ in the cytosol. R hydroxy acyl CoA thioesterase  C160, encoded by PP_4762.

Genes: PP_1408, PP_0763, PP_4549, PP_4550, PP_4762, PP_5004, PP_5003, PP_5005, PP_4552, PP_4817, PP_1914